Glycolysis / Gluconeogenesis in Limosilactobacillus pontis DSM 8475
Subsystem of Lactobacillus pontis DSM 8475 (Tjmoutinho/Lactobacillus), a genome-scale metabolic model of Limosilactobacillus pontis DSM 8475. It holds 19 reactions and 30 genes.
The model file names no subsystems; reactions are grouped by the subsystem or pathway that their identifiers have in BiGG, VMH, KEGG or MetaCyc, so a group may be only a fragment of its pathway.

1. ITP:oxaloacetate carboxy-lyase (adding ITP; phosphoenolpyruvate-forming), EC 4.1.1.32
   Oxaloacetate + ITP <-> CO2 + Phosphoenolpyruvate + IDP  (cytosol)
   Genes: 1423794_._3_._peg_._1224

2. ATP:pyruvate 2-O-phosphotransferase, EC 2.7.1.40
   ATP + Pyruvate <-> ADP + Phosphoenolpyruvate + H+  (cytosol)
   Genes: 1423794_._3_._peg_._877

3. 2-phospho-D-glycerate hydro-lyase (phosphoenolpyruvate-forming), EC 4.2.1.11
   2-Phospho-D-glycerate <-> H2O + Phosphoenolpyruvate  (cytosol)
   Genes: 1423794_._3_._peg_._11

4. D-Glyceraldehyde-3-phosphate:NAD+ oxidoreductase(phosphorylating), EC 1.2.1.12, 1.2.1.59
   NAD + Phosphate + Glyceraldehyde3-phosphate <-> NADH + H+ + 1,3-Bisphospho-D-glycerate  (cytosol)
   Genes: 1423794_._3_._peg_._8

5. ATP:3-phospho-D-glycerate 1-phosphotransferase, EC 2.7.2.3
   ATP + 3-Phosphoglycerate <-> ADP + 1,3-Bisphospho-D-glycerate  (cytosol)
   Genes: 1423794_._3_._peg_._9

6. 3-phospho-D-glycerate 1,2-phosphomutase, EC 5.4.2.1, 5.4.2.4
   H+ + 1,3-Bisphospho-D-glycerate <-> DPG  (cytosol)
   Genes: 1423794_._3_._peg_._248

7. GTP:oxaloacetate carboxy-lyase (adding GTP;phosphoenolpyruvate-forming), EC 4.1.1.32
   Oxaloacetate + GTP -> CO2 + GDP + Phosphoenolpyruvate  (cytosol)
   Genes: 1423794_._3_._peg_._1224

8. (S)-Lactate:NAD+ oxidoreductase, EC 1.1.1.27
   NAD + L-Lactate <-> NADH + Pyruvate + H+  (cytosol)
   Genes: (1423794_._3_._peg_._1437 or 1423794_._3_._peg_._1540 or 1423794_._3_._peg_._396 or 1423794_._3_._peg_._846 or 1423794_._3_._peg_._959) or (1423794_._3_._peg_._1437 or 1423794_._3_._peg_._1540 or 1423794_._3_._peg_._396 or 1423794_._3_._peg_._846 or 1423794_._3_._peg_._959)

9. pyruvate:thiamin diphosphate acetaldehydetransferase (decarboxylating), EC 1.2.4.1, 2.2.1.6, 4.1.1.1
   Pyruvate + TPP + H+ -> CO2 + 2-Hydroxyethyl-ThPP  (cytosol)
   Genes: 1423794_._3_._peg_._777 and 1423794_._3_._peg_._778

10. 2-(alpha-Hydroxyethyl)thiamine diphosphate:lipoamide, EC 1.2.4.1
   Lipoamide + 2-Hydroxyethyl-ThPP <-> TPP + S-Acetyldihydrolipoamide  (cytosol)
   Genes: 1423794_._3_._peg_._777 and 1423794_._3_._peg_._778

11. acetyl-CoA:enzyme N6-(dihydrolipoyl)lysine S-acetyltransferase, EC 2.3.1.12
   Acetyl-CoA + Dihydrolipoamide <-> CoA + S-Acetyldihydrolipoamide  (cytosol)
   Genes: 1423794_._3_._peg_._779

12. D-glyceraldehyde-3-phosphate aldose-ketose-isomerase, EC 5.3.1.1
   Glyceraldehyde3-phosphate <-> Glycerone-phosphate  (cytosol)
   Genes: 1423794_._3_._peg_._10 or 1423794_._3_._peg_._1111

13. 2-Phospho-D-glycerate 2,3-phosphomutase, EC 5.4.2.1, 5.4.2.11, 5.4.2.12
   2-Phospho-D-glycerate <-> 3-Phosphoglycerate  (cytosol)
   Genes: 1423794_._3_._peg_._1465 or 1423794_._3_._peg_._334

14. Ethanol:NAD+ oxidoreductase, EC 1.1.1.1, 1.1.1.71
   NAD + Ethanol <-> NADH + H+ + Acetaldehyde  (cytosol)
   Genes: (1423794_._3_._peg_._1097 or 1423794_._3_._peg_._304 or 1423794_._3_._peg_._311 or 1423794_._3_._peg_._45 or 1423794_._3_._peg_._46 or 1423794_._3_._peg_._538 or 1423794_._3_._peg_._589) or (1423794_._3_._peg_._1097 or 1423794_._3_._peg_._304 or 1423794_._3_._peg_._311 or 1423794_._3_._peg_._45 or 1423794_._3_._peg_._46 or 1423794_._3_._peg_._538 or 1423794_._3_._peg_._589)

15. alpha-D-Glucose 1-phosphate 1,6-phosphomutase, EC 5.4.2.2, 5.4.2.5
   Glucose-1-phosphate <-> D-glucose-6-phosphate  (cytosol)
   Genes: 1423794_._3_._peg_._625

16. alpha-D-Glucose 6-phosphate ketol-isomerase, EC 5.1.3.15, 5.3.1.9
   D-glucose-6-phosphate <-> beta-D-Glucose 6-phosphate  (cytosol)
   Genes: 1423794_._3_._peg_._1348

17. beta-D-Glucose 6-phosphate ketol-isomerase, EC 5.3.1.9
   beta-D-Glucose 6-phosphate <-> D-fructose-6-phosphate  (cytosol)
   Genes: 1423794_._3_._peg_._1348

18. ATP:beta-D-glucose 6-phosphotransferase, EC 2.7.1.1, 2.7.1.2
   ATP + beta-D-Glucose <-> ADP + H+ + beta-D-Glucose 6-phosphate  (cytosol)
   Genes: 1423794_._3_._peg_._1600

19. D-glucose 1-epimerase, EC 5.1.3.3
   D-Glucose <-> beta-D-Glucose  (cytosol)
   Genes: 1423794_._3_._peg_._1046 or 1423794_._3_._peg_._1093

Genes: 1423794_._3_._peg_._777, 1423794_._3_._peg_._778, 1423794_._3_._peg_._1224, 1423794_._3_._peg_._877, 1423794_._3_._peg_._8, 1423794_._3_._peg_._1348, 1423794_._3_._peg_._1437, 1423794_._3_._peg_._1540, 1423794_._3_._peg_._396, 1423794_._3_._peg_._846, 1423794_._3_._peg_._959, 1423794_._3_._peg_._10, 1423794_._3_._peg_._1111, 1423794_._3_._peg_._779, 1423794_._3_._peg_._1600, 1423794_._3_._peg_._9, 1423794_._3_._peg_._1465, 1423794_._3_._peg_._334, 1423794_._3_._peg_._1097, 1423794_._3_._peg_._304, 1423794_._3_._peg_._311, 1423794_._3_._peg_._45, 1423794_._3_._peg_._46, 1423794_._3_._peg_._538, 1423794_._3_._peg_._589, 1423794_._3_._peg_._11, 1423794_._3_._peg_._248, 1423794_._3_._peg_._625, 1423794_._3_._peg_._1046, 1423794_._3_._peg_._1093